Citric acid cycle in Clostridium botulinum F str Langeland
Subsystem of AGORA2 Clostridium botulinum F str Langeland, a genome-scale metabolic model of Clostridium botulinum F str Langeland, version 2.01. It holds 13 reactions and 13 genes.

- Citrate <=> cis-Aconitate + H2O in the cytosol. aconitase (half-reaction A, Citrate hydro-lyase) (EC 4.2.1.3), encoded by (CLI_RS02335 or WP_011987436.1) and unknown gene.
- cis-Aconitate + H2O <=> Isocitrate in the cytosol. aconitase (half-reaction B, Isocitrate hydro-lyase) (EC 4.2.1.3), encoded by (WP_011987436.1 or CLI_RS02335) and unknown gene.
- Isocitrate + NAD+ <=> 2-Oxoglutarate + CO2 + NADH in the cytosol. isocitrate dehydrogenase NAD (EC 1.1.1.41), encoded by 441772.13.428_8.peg.
- Isocitrate + NADP+ <=> 2-Oxoglutarate + CO2 + NADPH in the cytosol. isocitrate dehydrogenase (NADP) (EC 1.1.1.42), no gene assigned.
- 2-Oxoglutarate + H+ + Thiamine diphosphate => 3-Carboxy-1-hydroxypropyl-ThPP + CO2 in the cytosol. 2-oxoglutarate dehydrogenase (EC 1.2.4.2), encoded by 441772.13.1629_13.peg or 441772.13.1630_13.peg.
- 3-Carboxy-1-hydroxypropyl-ThPP + lipoamide <=> S-Succinyldihydrolipoamide + Thiamine diphosphate in the cytosol. 3-Carboxy-1-hydroxypropyl-ThPP:lipoamide (EC 1.2.4.2), encoded by 441772.13.1629_13.peg or 441772.13.1630_13.peg.
- 2-Demethylmenaquinol 8 + Fumarate => 2-Demethylmenaquinone 8 + Succinate in the cytosol. fumarate reductase (EC 1.3.99.1), no gene assigned.
- Fumarate + Ubiquinol-8 => Ubiquinone-8 + Succinate in the cytosol. fumarate reductase (EC 1.3.99.1), no gene assigned.
- L-malate + NAD+ <=> H+ + NADH + Oxaloacetate in the cytosol. Malate Dehydrogenase (EC 1.1.1.299, 1.1.1.37), encoded by 441772.13.2577_38.peg.
- ITP(3-) + Oxaloacetate => CO2 + IDP(3-) + Phosphoenolpyruvate in the cytosol. ITP oxaloacetate carboxy lyase adding ITP phosphoenolpyruvate forming, irreversible, encoded by CLI_RS12565 or WP_012100427.1.
- ATP + Oxaloacetate => ADP + CO2 + Phosphoenolpyruvate in the cytosol. phosphoenolpyruvate carboxykinase (EC 4.1.1.49), encoded by 441772.13.1151_20.peg.
- CO2 + Reduced ferredoxin + Succinyl-CoA => 2-Oxoglutarate + CoA + Oxidized ferredoxin + H+ in the cytosol. 2-oxoglutarate synthase (irreversible), encoded by CLI_RS17550 or CLI_RS17540 or CLI_RS17545 or CLI_RS17555.
- dihydrolipoamide + Succinyl-CoA => S-Succinyldihydrolipoamide + CoA in the cytosol. succinyl-CoA:enzyme N6-(dihydrolipoyl)lysine S-succinyltransferase, irreversible, encoded by 441772.13.1629_13.peg or 441772.13.1630_13.peg.

Genes: 441772.13.1629_13.peg, 441772.13.1630_13.peg, CLI_RS02335, WP_011987436.1, 441772.13.428_8.peg, 441772.13.2577_38.peg, CLI_RS12565, WP_012100427.1, CLI_RS17550, CLI_RS17540, CLI_RS17545, CLI_RS17555, 441772.13.1151_20.peg